One subsystem of KBase model GCF_000024845.1, a genome-scale metabolic model of Rhodothermus marinus DSM 4252: 6 reactions and 4 genes.
The model file names no subsystems; reactions are grouped by the subsystem or pathway that their identifiers have in BiGG, VMH, KEGG or MetaCyc, so a group may be only a fragment of its pathway.

1. ATP:4-amino-5-hydroxymethyl-2-methylpyrimidine 5-phosphotransferase, EC 2.7.1.49
   ATP + Toxopyrimidine ⇌ ADP + H+ + 4-Amino-5-phosphomethyl-2-methylpyrimidine  (cytosol)
   Genes: RMAR_RS10445

2. ATP:4-amino-2-methyl-5-phosphomethylpyrimidine phosphotransferase, EC 2.7.4.7
   ATP + H+ + 4-Amino-5-phosphomethyl-2-methylpyrimidine ⇌ ADP + 4-Amino-2-methyl-5-diphosphomethylpyrimidine  (cytosol)
   Genes: RMAR_RS10445

3. 2-methyl-4-amino-5-hydroxymethylpyrimidine-diphosphate:4-methyl-5-(2-phosphoethyl)-thiazole 2-methyl-4-aminopyridine-5-methenyltransferase, EC 2.5.1.3
   4-Methyl-5--2-phosphoethyl-thiazole + 4-Amino-2-methyl-5-diphosphomethylpyrimidine ⇌ PPi + Thiamine phosphate  (cytosol)
   Genes: RMAR_RS08515

4. ATP:thiamin-phosphate phosphotransferase, EC 2.7.4.16
   ATP + H+ + Thiamine phosphate ⇌ ADP + TPP  (cytosol)
   Genes: RMAR_RS10240

5. glycine oxidase, EC 1.4.3.19
   Glycine → 3 H+ + Iminoglycine  (cytosol)
   Genes: RMAR_RS10465

6. 1-Deoxy-D-xylulose-5-phosphate pyruvate-lyase (carboxylating), EC 2.2.1.7
   Pyruvate + H+ + Glyceraldehyde3-phosphate → CO2 + 1-deoxy-D-xylulose5-phosphate  (cytosol)

Subsystem: Thiamine metabolism